N10-formyl-tetrahydrofolate biosynthesis in Ectocarpus
Subsystem of 16bestgem Ectocarpus sp7, a genome-scale metabolic model of Ectocarpus. It holds 8 reactions and 27 genes.

1. 5-Formyltetrahydrofolate cyclo-ligase (ADP-forming)
   a (6S)-5-formyltetrahydrofolate + ATP -> a 5,10-methenyltetrahydrofolate + ADP + phosphate  (cytosol)
   Genes: (Ec_01_009140_1) or (Ec_27_004640_1)

2. 5,10-Methenyltetrahydrofolate 5-hydrolase(decyclizing)
   a 5,10-methenyltetrahydrofolate + H2O <-> an N10-formyltetrahydrofolate + H+  (cytosol)
   Genes: (Ec_25_001900_1) or (Ec_14_004070_1) or (Ec_01_009540_1) or (Ec_12_001800_1) or (Ec_15_001370_1)

3. 5,10-methylenetetrahydrofolate:NADP+ oxidoreductase
   a 5,10-methylenetetrahydrofolate + NADP+ <-> a 5,10-methenyltetrahydrofolate + NADPH  (cytosol)
   Genes: (Ec_01_009540_1) or (Ec_25_001900_1) or (Ec_14_004070_1) or (Ec_15_001370_1) or (Ec_07_007470_1) or (Ec_12_001800_1)

4. 5-Methyltetrahydrofolate:L-homocysteine S-methyltransferase
   a 5-methyltetrahydrofolate + L-homocysteine -> L-methionine + a tetrahydrofolate  (cytosol)
   Genes: (Ec_06_000970_1) or (Ec_28_003190_1)

5. glycine synthase
   glycine + a tetrahydrofolate + NAD+ <-> a 5,10-methylenetetrahydrofolate + ammonium + CO2 + NADH  (cytosol)
   Genes: (Ec_24_000970_1) or (Ec_07_004120_1) or (Ec_07_004110_1) or (Ec_23_004150_1)

6. 5,10-Methylenetetrahydrofolate:glycine hydroxymethyltransferase
   L-serine + a tetrahydrofolate <-> glycine + a 5,10-methylenetetrahydrofolate + H2O  (cytosol)
   Genes: (Ec_14_004260_1) or (Ec_24_002640_1) or (Ec_07_005890_1)

7. 5,10-Methylenetetrahydrofolate:dUMP C-methyltransferase
   a 5,10-methylenetetrahydrofolate + dUMP -> dTMP + a 7,8-dihydrofolate  (cytosol)
   Genes: (Ec_03_000890_1) or (Ec_09_002320_1 and Ec_09_002320_2) or (Ec_12_004050_1) or (Ec_27_004630_1) or (Ec_12_009150_1) or (Ec_22_001230_1)

8. 5,6,7,8-Tetrahydrofolate:NADP+ oxidoreductase
   a 7,8-dihydrofolate + NADPH + H+ -> a tetrahydrofolate + NADP+  (cytosol)
   Genes: (Ec_27_004630_1) or (Ec_12_004050_1) or (Ec_09_001470_1) or (Ec_05_004210_1) or (Ec_23_000290_1)